# Cardiolipin Biosynthesis CL(12:0/16:0/a-21:0/i-22:0) (SMP0190776)

Organism: Homo sapiens
Category: Metabolite Pathway / Metabolic

## Summary
Cardiolipin (CL) is an important component of the inner mitochondrial membrane where it constitutes about 20% of the total lipid composition. It is essential for the optimal function of numerous enzymes that are involved in mitochondrial energy metabolism (Wikipedia). Cardiolipin biosynthesis occurs mainly in the mitochondria, but there also exists an alternative synthesis route for CDP-diacylglycerol that takes place in the endoplasmic reticulum. This second route may supplement this pathway. All membrane-localized enzymes are coloured dark green in the image. First, dihydroxyacetone phosphate (or glycerone phosphate) from glycolysis is used by the cytosolic enzyme glycerol-3-phosphate dehydrogenase [NAD(+)] to synthesize sn-glycerol 3-phosphate. Second, the mitochondrial outer membrane enzyme glycerol-3-phosphate acyltransferase esterifies an acyl-group to the sn-1 position of sn-glycerol 3-phosphate to form 1-acyl-sn-glycerol 3-phosphate (lysophosphatidic acid or LPA). Third, the enzyme 1-acyl-sn-glycerol-3-phosphate acyltransferase converts LPA into phosphatidic acid (PA or 1,2-diacyl-sn-glycerol 3-phosphate) by esterifying an acyl-group to the sn-2 position of the glycerol backbone. PA is then transferred to the inner mitochondrial membrane to continue cardiolipin synthesis. Fourth, magnesium-dependent phosphatidate cytidylyltransferase catalyzes the conversion of PA into CDP-diacylglycerol. Fifth, CDP-diacylglycerol--glycerol-3-phosphate 3-phosphatidyltransferase synthesizes phosphatidylglycerophosphate (PGP). Sixth, phosphatidylglycerophosphatase and protein-tyrosine phosphatase dephosphorylates PGP to form phosphatidylglycerol (PG). Last, cardiolipin synthase catalyzes the synthesis of cardiolipin by transferring a phosphatidyl group from a second CDP-diacylglycerol to PG. It requires a divalent metal cation cofactor.

## Reactions among these elements
1. Dihydroxyacetone phosphate + NADH => Glycerol 3-phosphate + NAD; catalysed by Glycerol-3-phosphate dehydrogenase [NAD(+)], cytoplasmic (GPD1)
2. Lauroyl-CoA + Glycerol 3-phosphate => Coenzyme A + LysoPA(12:0/0:0); catalysed by Glycerol-3-phosphate acyltransferase (GPAM), glycerol-3-phosphate acyltransferase

## Proteins
Glycerol-3-phosphate dehydrogenase [NAD(+)], cytoplasmic (GPD1, P21695); 1-Acyl-sn-glycerol-3-phosphate acyltransferase epsilon (AGPAT5, Q9NUQ2); Phosphatidate cytidylyltransferase 2 (CDS2, O95674); CDP-diacylglycerol--glycerol-3-phosphate 3-phosphatidyltransferase, mitochondrial (PGS1, Q32NB8); Phosphatidylglycerophosphatase and protein-tyrosine phosphatase 1 (PTPMT1, Q8WUK0); Cardiolipin synthase (CRLS1, Q9UJA2); Glycerol-3-phosphate acyltransferase

## Genes in the diagram
GPAM

## Metabolites
CDP-DG(12:0/16:0); CDP-DG(a-21:0/i-22:0); Coenzyme A; Cytidine monophosphate; Cytidine triphosphate; Dihydroxyacetone phosphate; Glycerol 3-phosphate; Hydrogen Ion; Lauroyl-CoA; LysoPA(12:0/0:0); NAD; NADH; PA(12:0/16:0); PG(16:0/16:0); PGP(12:0/16:0); Phosphate; Pyrophosphate; Water

## References
PMID 16678169, PMID 21173190, PMID 22409430, PMID 16460752, PMID 24549054, PMID 7772607, PMID 14702039, PMID 17974005